Biosynthesis of various plant secondary metabolites - Planococcus sp. MB-3u-03
KEGG pathway plx00999
Organism: Planococcus sp. MB-3u-03 (Prokaryotes > Bacteria > Bacilli > Planococcus)
Genes are placed on KEGG's reference pathway by orthology. The organism may not use every step.
Class: Metabolism > Biosynthesis of other secondary metabolites

[Reactions]
  L-Methionine => S-Adenosyl-L-methionine. Orthophosphate + Diphosphate + S-Adenosyl-L-methionine <=> ATP + L-Methionine + H2O (R00177, EC 2.5.1.6). Catalysed by S-adenosylmethionine synthetase: CW734_07625.
  3-Dehydroshikimate => 3,5-Dehydroshikimate. 3-Dehydroshikimate + NADP+ <=> 3,5-Dehydroshikimate + NADPH + H+ (R12885, EC 1.1.1.25). Catalysed by shikimate dehydrogenase: aroE (CW734_08790).
